KBase model GCF_001314995.1: Oxidative Phosphorylation
Organism: Bacteroides ovatus
5 reactions and 7 genes.
The model file names no subsystems; reactions are grouped by the subsystem or pathway that their identifiers have in BiGG, VMH, KEGG or MetaCyc, so a group may be only a fragment of its pathway.

1. hydrogenase (ubiquinone-8: 2 protons), EC 1.18.99.1
   2 H+ [cytosol] + H2 [cytosol] + Ubiquinone-8 [cytosol] => 2 H+ [extracellular space] + Ubiquinol-8 [cytosol]
   Genes: Bovatus_RS02220

2. succinate dehyrdogenase
   FADH2 + Ubiquinone-8 => FAD + H+ + Ubiquinol-8  (cytosol)
   Genes: Bovatus_RS14990 and Bovatus_RS14985

3. quinone reductase, EC 1.6.5.2, 1.6.5.3
   NADH + H+ + 2-Demethylmenaquinone 8 => NAD + 2-Demethylmenaquinol 8  (cytosol)
   Genes: Bovatus_RS12810 and Bovatus_RS07925

4. NADH dehydrogenase (menaquinone-8 & 0 protons), EC 1.6.5.3
   NADH + H+ + Menaquinone 8 => NAD + Menaquinol 8  (cytosol)
   Genes: Bovatus_RS12810 and Bovatus_RS07925

5. cytochrome oxidase bd (menaquinol-8: 2 protons)
   0.5 O2 [cytosol] + 2 H+ [cytosol] + Menaquinol 8 [cytosol] => H2O [cytosol] + 2 H+ [extracellular space] + Menaquinone 8 [cytosol]
   Genes: Bovatus_RS02220 or cydB or Bovatus_RS14980

Genes: Bovatus_RS02220, Bovatus_RS14990, Bovatus_RS14985, Bovatus_RS12810, Bovatus_RS07925, cydB, Bovatus_RS14980